# Peroxisome - Methylomonas sp. LL1
KEGG pathway mell04146
Organism: Methylomonas sp. LL1 (Prokaryotes > Bacteria > other Gammaproteobacteria > Methylomonas)
The steps and any description are KEGG's general ones. This genome's genes are matched to them by orthology.
Class: Cellular Processes > Transport and catabolism

[Genes]
IVG45_03085: aminotransferase class V-fold PLP-dependent enzyme [K00830; EC 2.6.1.44, 2.6.1.45, 2.6.1.51]
IVG45_14550: NADP-dependent isocitrate dehydrogenase [K00031; EC 1.1.1.42]
IVG45_08840: catalase [K03781; EC 1.11.1.6]
sodB (IVG45_16650): superoxide dismutase [Fe] [K04564; EC 1.15.1.1]
